Nucleotide sugar metabolism in Bacillus cereus BAG2O 2
Subsystem of AGORA2 Bacillus cereus BAG2O 2, a genome-scale metabolic model of Bacillus cereus BAG2O 2, version 2.01. It holds 9 reactions and 15 genes.

1. GTP:alpha-D-glucose-1-phosphate guanylyltransferase
   D-Glucose 1-phosphate + GTP + H+ => GDP-glucose + Diphosphate  (cytosol)
   Genes: ICQ_RS28570

2. S-adenosyl-L-methionine:dTDP-3-amino-3,4,6-trideoxy-alpha-D-glucopyranose 3-N,N-dimethyltransferase
   2 S-Adenosyl-L-methionine + dTDP-3-amino-3,4,6-trideoxy-alpha-D-glucose <=> 2 S-Adenosyl-L-homocysteine + dTDP-alpha-D-desosamine + 2 H+  (cytosol)
   Genes: ICQ_RS05210 or WP_000428841.1

3. S-adenosyl-L-methionine:dTDP-4-oxo-2,6-dideoxy-L-mannose methyltransferase
   S-Adenosyl-L-methionine + dTDP-4-oxo-2,6-dideoxy-L-mannose <=> S-Adenosyl-L-homocysteine + dTDP-3-methyl-4-oxo-2,6-dideoxy-L-glucose + H+  (cytosol)
   Genes: ICQ_RS05210 or WP_000428841.1

4. CDP-3,6-dideoxy-D-glucose 2-epimerase
   CDP-3,6-dideoxy-D-glucose <=> CDP-3,6-dideoxy-D-mannose  (cytosol)
   Genes: WP_000140137.1 or ICQ_RS24715

5. ADP:glucose-1-phosphate adenylyltransferase
   ADP + D-Glucose 1-phosphate + H+ <=> ADP alpha-D-glucoside(2-) + phosphate  (cytosol)
   Genes: WP_000213327.1

6. Glucose-1-Phosphate Thymidylyltransferase, EC 2.7.7.24
   dTTP + D-Glucose 1-phosphate + H+ => dTDP-glucose(2-) + Diphosphate  (cytosol)
   Genes: ICQ_RS05240

7. DTDPglucose 4, 6-Dehydratase, EC 4.2.1.46
   dTDP-glucose(2-) => dTDP-4-dehydro-6-deoxy-alpha-D-glucose(2-) + H2O  (cytosol)
   Genes: ICQ_RS01850 or WP_000689419.1 or ICQ_RS11930 or ICQ_RS05250 or WP_016513900.1

8. UDP-4-amino-4-deoxy-L-arabinose--oxoglutarate aminotransferase
   L-glutamate + UDP-4-ketopentose <=> 2-Oxoglutarate + UDP-4-amino-4-deoxy-L-arabinose  (cytosol)
   Genes: WP_000251215.1

9. ATP:D-ribose-5-phosphate 1-phosphotransferase
   ATP + alpha-D-Ribose 5-phosphate <=> ADP + H+ + D-Ribose 1,5-bisphosphate  (cytosol)
   Genes: ICQ_RS25380 or WP_000280856.1

Genes: ICQ_RS28570, ICQ_RS05210, WP_000428841.1, WP_000140137.1, ICQ_RS24715, WP_000213327.1, ICQ_RS05240, WP_000251215.1, ICQ_RS25380, WP_000280856.1, ICQ_RS01850, WP_000689419.1, ICQ_RS11930, ICQ_RS05250, WP_016513900.1